One subsystem of reduced_model_S24 (LewisLabUCSD/iCHO3K), a genome-scale metabolic model of an organism or community that the file does not name: 99 reactions and 35 genes.

- atp c10h12n5o13p3 [cytosol] + h2o [cytosol] + riboflavin c17h20n4o6 [cytosol] -> H+ [cytosol] + phosphate [cytosol] + adp c10h12n5o10p2 [cytosol] + riboflavin c17h20n4o6 [extracellular space]. release of riboflavin into the portal blood., encoded by Slc52a3 or Slc52a2.
- CoA + atp c10h12n5o13p3 + pristanic acid -> diphosphate + amp c10h12n5o7p + pristanoyl-coa; 2,6,10,14-tetramethylpentadecanoyl-coa in the peroxisome. fatty-acid--CoA ligase (n-C19:1), encoded by Slc27a2 or Acsl1.
- trans-2-methylbut-2-enoyl-coa [mitochondrion] <-> trans-2-methylbut-2-enoyl-coa [cytosol]. transport of 2-methylcrotonoyl-CoA into cytosol, encoded by Dbi.
- l-carnitine + trans-2-methylbut-2-enoyl-coa <-> CoA + tiglyl carnitine; (e)-2-methylbut-2-enoyl carnitin in the cytosol. production of tiglylcarnitine, encoded by Cpt1c or Cpt1a or Cpt1b.
- tiglyl carnitine; (e)-2-methylbut-2-enoyl carnitin [cytosol] -> tiglyl carnitine; (e)-2-methylbut-2-enoyl carnitin [extracellular space]. transport of tiglyl carnitine into the extra cellular fluid, no gene assigned.
- (r)-3-hydroxybutanoyl-coa(4-) [mitochondrion] <-> (r)-3-hydroxybutanoyl-coa(4-) [cytosol]. transport of (R)-3-hydroxybutanoyl-CoA into cytosol, encoded by Dbi.
- l-carnitine + (r)-3-hydroxybutanoyl-coa(4-) <-> CoA + 3-hydroxy butyryl carnitine in the cytosol. production of 3-hydroxybytyryl carnitinec, encoded by Cpt1c or Cpt1a or Cpt1b.
- 3-hydroxy butyryl carnitine [cytosol] -> 3-hydroxy butyryl carnitine [extracellular space]. transport of 3-hydroxy butyryl carnitine into extra cellular space, no gene assigned.
- l-carnitine + adipoyl-coa; 5-carboxypentanoyl-coa <-> CoA + adipoyl carnitine; 5-carboxypentanoyl carnitine in the peroxisome. production of adipoyl carnitine, encoded by Crot.
- adipoyl carnitine; 5-carboxypentanoyl carnitine [peroxisome] <-> adipoyl carnitine; 5-carboxypentanoyl carnitine [cytosol]. transport of adipoyl carnitine into cytosol, encoded by Slc25a20.
- l-carnitine + adipoyl-coa; 5-carboxypentanoyl-coa <-> CoA + adipoyl carnitine; 5-carboxypentanoyl carnitine in the cytosol. production of adipoylcarnitine, encoded by Cpt1c or Cpt1a or Cpt1b.
- h2o + adipoyl-coa; 5-carboxypentanoyl-coa -> H+ + CoA + adipic acid; hexane-1,6-dioic acid in the peroxisome. thioesterification of adipoyl coA for release into cytosol, encoded by LOC100761464.
- adipic acid; hexane-1,6-dioic acid [peroxisome] <-> adipic acid; hexane-1,6-dioic acid [cytosol]. transport into cytosol (diffusion), no gene assigned.
- atp c10h12n5o13p3 + CoA + adipic acid; hexane-1,6-dioic acid -> amp c10h12n5o7p + diphosphate + adipoyl-coa; 5-carboxypentanoyl-coa in the cytosol. activation of adipic acid for formation of adipoyl carnitine, no gene assigned.
- H+ [extracellular space] + d-alanyl-d-alanine [extracellular space] -> H+ [cytosol] + d-alanyl-d-alanine [cytosol]. transport of Alanylalanine by the apical PEPT1 amino acid transporters across the brush border cells of the enterocytes of the intestine and renal cells, encoded by Slc15a1.
- h2o + d-alanyl-d-alanine -> 2 l-alanine in the cytosol. Hydrolysis of Alanylalanine, encoded by Cndp1 or Cndp2.
- l-argininium(1+) [cytosol] + H+ [extracellular space] + l-alanine [extracellular space] -> H+ [cytosol] + l-alanine [cytosol] + l-argininium(1+) [extracellular space]. transport of Alanine by y+LAT1 or y+LAT2 with co-transporter of h in small intestine and kidney, encoded by (Slc3a2 and Slc7a6) or (Slc3a2 and Slc7a7).
- l-carnitine + (s)-3-hydroxydecanoyl-coa <-> CoA + 3-hydroxydecanoylcarnitine in the cytosol. production of 3-OHdecanoylcarnitinec, encoded by Cpt1c or Cpt1a or Cpt1b.
- 3-hydroxydecanoylcarnitine [cytosol] -> 3-hydroxydecanoylcarnitine [extracellular space]. transport of 3-hydroxydecanoyl carnitine into extra cellular space, no gene assigned.
- o acetylcarnitine c9h17no4 [peroxisome] <-> o acetylcarnitine c9h17no4 [cytosol]. transport of acetylcarnitine from peroxisomes to cytosol, encoded by Slc25a20.
- propanoyl-coa + l-carnitine <-> CoA + propionyl-carnitine in the cytosol. production of propionylcarnitine, encoded by Cpt1a or Cpt1b or Cpt1c.
- l-carnitine + butanoyl-coa <-> CoA + butyryl carnitine in the cytosol. production of butyrylcarnitine, encoded by Cpt1a or Cpt1b or Cpt1c.
- butyryl carnitine [cytosol] -> butyryl carnitine [mitochondrion]. transport of bytyrylcarnitine into mitochondrial matrix, encoded by Slc25a20.
- CoA + butyryl carnitine -> l-carnitine + butanoyl-coa in the mitochondrion. transport of butyryl carnitine in the mitochondrial matrix for final hydrolysis, encoded by Cpt2.
- l-carnitine + octenoyl coenzyme a <-> CoA + octanoyl carnitine in the cytosol. production of octanoylcarnitine, encoded by Cpt1c or Cpt1a or Cpt1b.
- 4,8 dimethylnonanoyl carnitine [peroxisome] -> 4,8 dimethylnonanoyl carnitine [cytosol]. transport of dimethylnonanoylcarnitine from peroxisomes to cytosol, encoded by Slc25a20.
- H+ [extracellular space] + folate [extracellular space] -> H+ [cytosol] + folate [cytosol]. folate uptake into the enterocytes, encoded by Slc46a1.
- l-argininium(1+) [cytosol] + H+ [extracellular space] + l-glutamine [extracellular space] -> H+ [cytosol] + l-glutamine [cytosol] + l-argininium(1+) [extracellular space]. transport of Glutamine by y+LAT1 or y+LAT2 with co-transporter of h in small intestine and kidney, encoded by (Slc3a2 and Slc7a6) or (Slc3a2 and Slc7a7).
- glycylglycine c4h8n2o3 [extracellular space] -> glycylglycine c4h8n2o3 [cytosol]. transport of Glycyl-glycine by the apical PEPT1 amino acid transporters across the brush border cells of the enterocytes of the intestine and renal cells, encoded by Slc15a1.
- h2o + glycylglycine c4h8n2o3 -> 2 glycine in the cytosol. hydrolysis of glycylycine for uptake, encoded by Cndp1 or Cndp2.
- h2o + l-prolinylglycine <-> l-proline + glycine in the cytosol. hydrolysis of glycylproline in the small intestine for cellular uptake, encoded by Pepd.
- H+ [extracellular space] + glycylleucine [extracellular space] -> H+ [cytosol] + glycylleucine [cytosol]. transport of Glycylleucine by the apical PEPT1 amino acid transporters across the brush border cells of the enterocytes of the intestine and renal cells, encoded by Slc15a1.
- h2o + glycylleucine -> glycine + l-leucine in the cytosol. hydrolysis of Glycylleucine in the small intestine for cellular uptake (EC 3.4.11.2), encoded by Dpep1 or Cndp2.
- l-leucine [cytosol] + 3,4-dihydroxy-l-phenylalanine; L-Dopa [extracellular space] -> 3,4-dihydroxy-l-phenylalanine; L-Dopa [cytosol] + l-leucine [extracellular space]. transport of 3,4-Dihydroxy-L-phenylalanine by LAT1 in association with 4F2hc, across the apical surface of the membranes., encoded by Slc7a5 and Slc3a2.
- l-argininium(1+) [cytosol] + H+ [extracellular space] + l-leucine [extracellular space] -> H+ [cytosol] + l-leucine [cytosol] + l-argininium(1+) [extracellular space]. transport of Leucine by y+LAT1 or y+LAT2 with co-transporter of h in small intestine and kidney, encoded by (Slc3a2 and Slc7a6) or (Slc3a2 and Slc7a7).
- h2o + leucylleucine <-> 2 l-leucine in the cytosol. hydrolysis of Leucylleucine in the small intestine for cellular uptake (EC 3.4.13), encoded by Lap3.
- H+ [extracellular space] + glycylproline [extracellular space] -> H+ [cytosol] + glycylproline [cytosol]. transport of Glycylproline by the apical PEPT1 amino acid transporters across the brush border cells of the enterocytes of the intestine and renal cells, encoded by Slc15a1.
- h2o + glycylproline -> l-proline + glycine in the cytosol. hydrolysis of Prolylglycine in the small intestine for cellular uptake (EC 3.4.13.18), encoded by Pepd.
- H+ [extracellular space] + glycylsarcosine [extracellular space] -> H+ [cytosol] + glycylsarcosine [cytosol]. Transport of Glycylsarcosine by the apical PEPT1 amino acid transporters across the brush border cells of the enterocytes of the intestine, renal cells and brain., encoded by Slc15a1.
- h2o + glycylsarcosine -> glycine + sarcosine c3h7no2 in the cytosol. Hydrolysis of glycylsarcosine for uptake, encoded by Tpp1.
- (s)-3-hydroxydodecanoyl-coa [mitochondrion] <-> (s)-3-hydroxydodecanoyl-coa [cytosol]. transport of (S)-3-Hydroxydodecanoyl-CoA from mitochondria into the cytosol, encoded by Dbi.
- l-carnitine + (s)-3-hydroxydodecanoyl-coa <-> CoA + 3-hydroxydodecanoylcarnitine in the cytosol. production of 3-OHdodecanoylcarnitinec, encoded by Cpt1c or Cpt1a or Cpt1b.
- 3-hydroxydodecanoylcarnitine [cytosol] -> 3-hydroxydodecanoylcarnitine [extracellular space]. transport of 3-hydroxydodecanoyl carnitine into extra cellular space, no gene assigned.
- 3-hydroxyhexadecanoylcoa [mitochondrion] <-> 3-hydroxyhexadecanoylcoa [cytosol]. transport of 3-hydroxyhexadecanoylcoa from mitochondria into the cytosol, encoded by Dbi.
- l-carnitine + 3-hydroxyhexadecanoylcoa <-> CoA + 3-hydroxyhexadecanoylcarnitine in the cytosol. production of 3-hydroxyhexadecanoylcarnitinec, encoded by Cpt1a or Cpt1b or Cpt1c.
- 3-hydroxyhexadecanoylcarnitine [cytosol] -> 3-hydroxyhexadecanoylcarnitine [extracellular space]. transport of 3-hydroxyhexadecanoyl carnitine into extra cellular space, no gene assigned.
- l-argininium(1+) [cytosol] + sodium [extracellular space] + l-histidine [extracellular space] -> l-histidine [cytosol] + sodium [cytosol] + l-argininium(1+) [extracellular space]. Transport of L-Histidine by y+LAT1 or y+LAT2 transporters in small intestine and kidney, encoded by (Slc3a2 and Slc7a6) or (Slc7a7 and Slc3a2).
- l-argininium(1+) [cytosol] + H+ [extracellular space] + l-histidine [extracellular space] -> H+ [cytosol] + l-histidine [cytosol] + l-argininium(1+) [extracellular space]. Transport of Histidine by y+LAT1 or y+LAT2 with co-transporter of h in small intestine and kidney, encoded by (Slc3a2 and Slc7a6) or (Slc7a7 and Slc3a2).
- (s)-3-hydroxytetradecanoyl-coa [mitochondrion] <-> (s)-3-hydroxytetradecanoyl-coa [cytosol]. transport of (S)-3-Hydroxytetradecanoyl-CoA from mitochondria into the cytosol, encoded by Dbi.
- l-carnitine + (s)-3-hydroxytetradecanoyl-coa <-> CoA + 3-hydroxy-tetradecanoyl carnitine in the cytosol. production of 3-hydroxytetradecanoylcarnitine, encoded by Cpt1c or Cpt1a or Cpt1b.
- 3-hydroxy-tetradecanoyl carnitine [cytosol] -> 3-hydroxy-tetradecanoyl carnitine [extracellular space]. transport of 3-hydroxy-tetradecanoyl carnitine into extra cellular space, no gene assigned.
- isovaleryl-coa [mitochondrion] -> isovaleryl-coa [cytosol]. transport of Isovaleryl-CoA from mitochondria into cytosol, encoded by Dbi.
- l-carnitine + isovaleryl-coa <-> CoA + isovaleryl carnitine in the cytosol. production of isovalerylcarnitine, encoded by Cpt1c or Cpt1a or Cpt1b.
- isovaleryl carnitine [cytosol] -> isovaleryl carnitine [extracellular space]. transport of isovaleryl carnitine into the extra cellular space, no gene assigned.
- H+ [extracellular space] + leucylleucine [extracellular space] -> H+ [cytosol] + leucylleucine [cytosol]. transport of Leucylleucine by the apical PEPT1 amino acid transporters across the brush border cells of the enterocytes of the intestine and renal cells, encoded by Slc15a1.
- atp c10h12n5o13p3 [cytosol] + CoA [cytosol] + Linoleic Acid [extracellular space] -> amp c10h12n5o7p [cytosol] + diphosphate [cytosol] + linoleic coenzyme a [cytosol]. uptake of linoleic acid by the enterocytes, encoded by Slc27a4.
- H+ + malonyl coa c24h33n7o19p3s -> co2 + acetyl-coa in the cytosol. Malonyl-CoA Decarboxylase cytoplasmic (EC 4.1.1.9), encoded by Mlycd.
- l-argininium(1+) [cytosol] + H+ [extracellular space] + l-methionine [extracellular space] -> H+ [cytosol] + l-methionine [cytosol] + l-argininium(1+) [extracellular space]. transport of Methionine by y+LAT1 or y+LAT2 with co-transporter of h in small intestine and kidney, encoded by (Slc3a2 and Slc7a6) or (Slc3a2 and Slc7a7).
- 2 octadecenoate (n-c18:1) [cytosol] <-> 2 octadecenoate (n-c18:1) [endoplasmic reticulum]. Transport of octadecenoyl coA into the enterocytes, encoded by Fabp1 or Fabp2 or Fabp3 or Fabp4 or Fabp5 or Fabp6 or Fabp7.
- atp c10h12n5o13p3 [cytosol] + CoA [cytosol] + octadecenoate (n-c18:1) [extracellular space] -> amp c10h12n5o7p [cytosol] + diphosphate [cytosol] + octadecenoyl-coa (n-c18:1coa) [cytosol]. uptake of octadecenoate by the enterocytes, encoded by Slc27a4.
- l-argininium(1+) [cytosol] + H+ [extracellular space] + l-phenylalanine [extracellular space] -> H+ [cytosol] + l-phenylalanine [cytosol] + l-argininium(1+) [extracellular space]. transport of Phenylalanine by y+LAT1 or y+LAT2 with co-transporter of h in small intestine and kidney, encoded by (Slc3a2 and Slc7a6) or (Slc3a2 and Slc7a7).
- palmitoyl-coa (n-c16:0coa) [cytosol] <-> palmitoyl-coa (n-c16:0coa) [endoplasmic reticulum]. transport of palmitoyl coA into the enterocytes, encoded by Fabp1 or Fabp2 or Fabp3 or Fabp4 or Fabp5 or Fabp6 or Fabp7.
- atp c10h12n5o13p3 [cytosol] + h2o [cytosol] + pristanoyl-coa; 2,6,10,14-tetramethylpentadecanoyl-coa [cytosol] -> H+ [cytosol] + phosphate [cytosol] + adp c10h12n5o10p2 [cytosol] + pristanoyl-coa; 2,6,10,14-tetramethylpentadecanoyl-coa [peroxisome]. transport of pristanoylcoa from cytosol to peroxisomes., encoded by Abcd3 or Abcd4.
- H+ [extracellular space] + l-prolinylglycine [extracellular space] -> H+ [cytosol] + l-prolinylglycine [cytosol]. transport of Prolylglycine by the apical PEPT1 amino acid transporters across the brush border cells of the enterocytes of the intestine and renal cells, encoded by Slc15a1.
- atp c10h12n5o13p3 [cytosol] + CoA [cytosol] + r total 2 position [extracellular space] -> amp c10h12n5o7p [cytosol] + diphosphate [cytosol] + rtotal2coa c [cytosol]. uptake of Rtotal2 by enterocytes, encoded by Slc27a4.
- atp c10h12n5o13p3 [cytosol] + CoA [cytosol] + r total 3 position [extracellular space] -> amp c10h12n5o7p [cytosol] + diphosphate [cytosol] + rtotal3coa c [cytosol]. uptake of Rtotal3 by enterocytes, encoded by Slc27a4.
- atp c10h12n5o13p3 [cytosol] + CoA [cytosol] + rtotal c [extracellular space] -> amp c10h12n5o7p [cytosol] + diphosphate [cytosol] + rtotalcoa c [cytosol]. uptake of Rtotal by enterocytes, encoded by Slc27a4.
- h2o + suberyl-coa; octadioyl-coa -> H+ + CoA + suberic acid in the peroxisome. thioesterification of suberyl coa for release into cytosol, encoded by LOC100761464.
- suberic acid [peroxisome] <-> suberic acid [cytosol]. transport of suberic acid into cytosol (diffusion), no gene assigned.
- atp c10h12n5o13p3 + CoA + suberic acid -> amp c10h12n5o7p + diphosphate + suberyl-coa; octadioyl-coa in the cytosol. activation of suberic acid for formation of suberyl carnitine, no gene assigned.
- suberyl-coa; octadioyl-coa + l-carnitine <-> CoA + suberyl carnitine; octanedioyl carnitine in the cytosol. production of suberylcarnitine, encoded by Cpt1c or Cpt1a or Cpt1b.
- suberyl carnitine; octanedioyl carnitine [peroxisome] <-> suberyl carnitine; octanedioyl carnitine [cytosol]. transport of suberyl carnitine into cytosol, encoded by Slc25a20.
- atp c10h12n5o13p3 [cytosol] + h2o [cytosol] + phytanoyl-coa(4-) [cytosol] -> H+ [cytosol] + phosphate [cytosol] + adp c10h12n5o10p2 [cytosol] + phytanoyl-coa(4-) [peroxisome]. transport of phytanoylcoa from cytosol to peroxisomes., encoded by Abcd3.
- l-carnitine + sebacoyl coenzyme a <-> CoA + sebacoyl carnitine; decanedioyl carnitin in the peroxisome. production of sebacoyl carnitine, encoded by Crot.
- sebacoyl carnitine; decanedioyl carnitin [peroxisome] <-> sebacoyl carnitine; decanedioyl carnitin [cytosol]. transport of sebacoyl carnitine into cytosol, encoded by Slc25a20.
- l-carnitine + sebacoyl coenzyme a <-> CoA + sebacoyl carnitine; decanedioyl carnitin in the cytosol. production of sebacoylcarnitine, encoded by Cpt1c or Cpt1a or Cpt1b.
- h2o + sebacoyl coenzyme a -> H+ + CoA + sebacicacid in the peroxisome. thioesterification of sebacoylcoa for release into cytosol, encoded by LOC100761464.
- sebacicacid [peroxisome] <-> sebacicacid [cytosol]. transport of sebacic acid into cytosol (diffusion), no gene assigned.
- atp c10h12n5o13p3 + CoA + sebacicacid -> amp c10h12n5o7p + diphosphate + sebacoyl coenzyme a in the cytosol. activation of sebacic acidd, no gene assigned.
- l-carnitine + suberyl-coa; octadioyl-coa <-> CoA + suberyl carnitine; octanedioyl carnitine in the peroxisome. production of suberyl carnitine, encoded by Crot.
- l-carnitine + succinyl-coa <-> CoA + succinyl carnitine in the peroxisome. production of succinyl carnitine, encoded by Crot.
- succinyl carnitine [peroxisome] <-> succinyl carnitine [cytosol]. transport of succinyl carnitine into cytosol, encoded by Slc25a20.
Boundary reactions, cytosol, leaves the system: beta-tocopherol; 2-keto-3-deoxy-d-glycero-d-galactononic acid; phytosphingosine-1-phosphate; indole-5,6-quinone; dna 5-methylcytosine.
Boundary reactions, endoplasmic reticulum, leaves the system: deacylated-(phosphoethanolaminyl-dimannosyl),(phosphoethanolaminyl)-mannosyl-glucosaminyl-acylphosphatidylinositol; deacylated-glycophosphatidylinositol (gpi)-anchored protein; ethanolamine phosphate c2h7no4p; xylalpha(1-3)glcbeta-ser53-egf-like domain of bovine factor ix(45-87); ({[(mannosyl),(phosphoethanolaminyl)]-dimannosyl},{phosphoethanolaminyl})-mannosyl-glucosaminyl-acylphosphatidylinositol-protein (m4b).
Boundary reactions, Golgi apparatus, leaves the system: (gal)1 (glcnac)1 (man)1 (ser/thr)1; (gal)2 (glcnac)2 (man)1 (ser/thr)1.
Boundary reactions, endoplasmic reticulum, both ways: protein-linked serine or threonine residue (o-glycosylation site).
Boundary reactions, extracellular space, both ways: 3-hydroxy tetradecenoyl-7-carnitine.
Boundary reactions, nucleus, leaves the system: ganglioside gm1.
Boundary reactions, lysosome, leaves the system: gd3.
Boundary reactions, mitochondrion, leaves the system: cob ii alamin c62h88con13o14p.

Subsystem: EXCHANGE/DEMAND/SINK